pyrimidine deoxyribonucleotides de novo biosynthesis IV in Alistipes putredinis DSM 17216
Subsystem of Generated by homology with MetaCyc database (JunGeng/Microbiota-D3), a genome-scale metabolic model of Alistipes putredinis DSM 17216. It holds 3 reactions and 2 genes.

- ATP + dTDP → ADP + dTTP in the system. dTDP kinase (EC 2.7.4.6), encoded by ALIPUT_RS03955.
- ATP + dCDP → ADP + dCTP in the system. dCDP kinase (EC 2.7.4.6), encoded by ALIPUT_RS03955.
- dUMP + (-)CH2H4folate → DIHYDROFOLATE-GLU-N + dTMP in the system. dTMP synthase;thymidylate synthase;5,10-methylenetetrahydrofolate:dUMP C-methyltransferase (EC 2.1.1.45), encoded by thyA.